Valine, leucine, and isoleucine metabolism in an organism or community that the file does not name
Subsystem of NT5005 (franciscozorrilla/melanie_screen_GEMs), a genome-scale metabolic model of an organism or community that the file does not name. It holds 15 reactions and 10 genes.
The model file names no subsystems; reactions are grouped by the subsystem or pathway that their identifiers have in BiGG, VMH, KEGG or MetaCyc, so a group may be only a fragment of its pathway.

- H+ + 2 Pyruvate -> (S)-2-Acetolactate + CO2 in the cytosol. Acetolactate synthase (EC 2.2.1.6), encoded by NZ_CP022413_2_1172 or NZ_CP022413_2_1741 or (NZ_CP022413_2_1172 and NZ_CP022413_2_1741).
- (R)-2,3-Dihydroxy-3-methylbutanoate + NADP+ <-> (S)-2-Acetolactate + H+ + NADPH in the cytosol. Ketol-acid reductoisomerase (2,3-dihydroxy-3-methylbutanoate) (EC 1.1.1.86), encoded by NZ_CP022413_2_1173.
- (R)-2,3-Dihydroxy-3-methylbutanoate -> 3-Methyl-2-oxobutanoate + H2O in the cytosol. Dihydroxy-acid dehydratase (2,3-dihydroxy-3-methylbutanoate) (EC 4.2.1.9), encoded by NZ_CP022413_2_1742.
- 3-Methyl-2-oxobutanoate + Acetyl-CoA + H2O -> 3-Carboxy-3-hydroxy-4-methylpentanoate + CoA + H+ in the cytosol. 2-isopropylmalate synthase (EC 2.3.3.13), encoded by NZ_CP022413_2_1190.
- 2-Isopropylmaleate + H2O <-> 3-Carboxy-3-hydroxy-4-methylpentanoate in the cytosol. 2-isopropylmalate hydratase (EC 4.2.1.33), encoded by NZ_CP022413_2_1175 and NZ_CP022413_2_1176.
- 2-Oxoglutarate + L-Valine <-> 3-Methyl-2-oxobutanoate + L-Glutamate in the cytosol. Valine transaminase (EC 2.6.1.6), encoded by NZ_CP022413_2_2428.
- 2-Oxoglutarate + L-Isoleucine <-> (S)-3-Methyl-2-oxopentanoate + L-Glutamate in the cytosol. Isoleucine transaminase (EC 2.6.1.42), encoded by NZ_CP022413_2_2428.
- 2-Oxoglutarate + L-Leucine <-> 4-Methyl-2-oxopentanoate + L-Glutamate in the cytosol. Leucine transaminase (EC 2.6.1.67), encoded by NZ_CP022413_2_2428.
- 3-Carboxy-2-hydroxy-4-methylpentanoate + NAD+ -> 3-Carboxy-4-methyl-2-oxopentanoate + H+ + NADH in the cytosol. 3-isopropylmalate dehydrogenase (EC 1.1.1.85), encoded by NZ_CP022413_2_1743.
- 3-Carboxy-4-methyl-2-oxopentanoate + H+ -> 4-Methyl-2-oxopentanoate + CO2 in the cytosol. 2-Oxo-4-methyl-3-carboxypentanoate decarboxylation (EC 1.1.1.85), encoded by NZ_CP022413_2_1743 (can also be spontaneous).
- 3-Carboxy-2-hydroxy-4-methylpentanoate <-> 2-Isopropylmaleate + H2O in the cytosol. 3-isopropylmalate dehydratase (EC 4.2.1.33), encoded by NZ_CP022413_2_1175 and NZ_CP022413_2_1176.
- L-Threonine -> 2-Oxobutanoate + Ammonium in the cytosol. L-threonine deaminase (EC 4.3.1.19), encoded by NZ_CP022413_2_1583.
- 2-Oxobutanoate + H+ + Pyruvate -> (S)-2-Aceto-2-hydroxybutanoate + CO2 in the cytosol. 2-aceto-2-hydroxybutanoate synthase (EC 2.2.1.6), encoded by NZ_CP022413_2_1172 or NZ_CP022413_2_1741 or (NZ_CP022413_2_1172 and NZ_CP022413_2_1741).
- (S)-2-Aceto-2-hydroxybutanoate + H+ + NADPH <-> (R)-2,3-Dihydroxy-3-methylpentanoate + NADP+ in the cytosol. Ketol-acid reductoisomerase (2-Acetolactate) (EC 1.1.1.86), encoded by NZ_CP022413_2_1173.
- (R)-2,3-Dihydroxy-3-methylpentanoate -> (S)-3-Methyl-2-oxopentanoate + H2O in the cytosol. Dihydroxy-acid dehydratase (2,3-dihydroxy-3-methylpentanoate) (EC 4.2.1.9), encoded by NZ_CP022413_2_1742.

Genes: NZ_CP022413_2_1172, NZ_CP022413_2_1741, NZ_CP022413_2_1742, NZ_CP022413_2_2428, NZ_CP022413_2_1743, NZ_CP022413_2_1175, NZ_CP022413_2_1176, NZ_CP022413_2_1190, NZ_CP022413_2_1173, NZ_CP022413_2_1583